Purine and Pyrimidine Biosynthesis in Limosilactobacillus reuteri
Subsystem of Lreu_LR12 (Lactobacillus_reuteri_MM41A_GEM), a genome-scale metabolic model of Limosilactobacillus reuteri. It holds 21 reactions and 34 genes.
The model file names no subsystems; reactions are grouped by the subsystem or pathway that their identifiers have in BiGG, VMH, KEGG or MetaCyc, so a group may be only a fragment of its pathway.

- N6-(1,2-Dicarboxyethyl)-AMP → AMP + Fumarate in the cytosol. Adenylsuccinate lyase (EC 4.3.2.2), encoded by DKZ23_00955.
- 5-amino-1-(5-phospho-D-ribosyl)imidazole-4-carboxylate ⇌ 5-phosphoribosyl-5-carboxyaminoimidazole in the cytosol. Phosphoribosylaminoimidazole carboxylase (mutase rxn) (EC 5.4.99.18), encoded by DKZ23_00945.
- ATP + L-Glutamine + H2O + UTP → ADP + CTP + L-Glutamate + 2 H+ + Phosphate in the cytosol. CTP synthase (glutamine) (EC 6.3.4.2), encoded by DKZ23_03350 or DKZ23_02530.
- (S)-Dihydroorotate + O2 ⇌ Hydrogen peroxide + Orotate in the cytosol. Dihydoorotic acid dehydrogenase  irreversible (EC 1.3.99.11), encoded by (LLMG_RS05610_missing and DKZ23_00900) or LLMG_RS04850_missing.
- Orotidine 5'-phosphate + Diphosphate ⇌ Orotate + 5-Phospho-alpha-D-ribose 1-diphosphate in the cytosol. Orotate phosphoribosyltransferase (EC 2.4.2.10), encoded by DKZ23_00910.
- L-Glutamine + H2O + 5-Phospho-alpha-D-ribose 1-diphosphate → L-Glutamate + Diphosphate + 5-Phospho-beta-D-ribosylamine in the cytosol. Glutamine phosphoribosyldiphosphate amidotransferase (EC 2.4.2.14), encoded by DKZ23_00980.
- (S)-Dihydroorotate + H2O ⇌ N-Carbamoyl-L-aspartate + H+ in the cytosol. Dihydroorotase (EC 3.5.2.3), encoded by DKZ23_00895.
- 10-Formyltetrahydrofolate + N1-(5-Phospho-D-ribosyl)glycinamide ⇌ N2-Formyl-N1-(5-phospho-D-ribosyl)glycinamide + H+ + 5,6,7,8-Tetrahydrofolate in the cytosol. Phosphoribosylglycinamide formyltransferase (EC 2.1.2.2), encoded by DKZ23_00990.
- ATP + N2-Formyl-N1-(5-phospho-D-ribosyl)glycinamide + L-Glutamine + H2O → ADP + 2-(Formamido)-N1-(5-phospho-D-ribosyl)acetamidine + L-Glutamate + 2 H+ + Phosphate in the cytosol. phosphoribosylformylglycinamidine synthase (EC 6.3.5.3), encoded by lp_2724_missing and DKZ23_00970 and lp_2726_missing.
- ATP + 2-(Formamido)-N1-(5-phospho-D-ribosyl)acetamidine → ADP + 5-amino-1-(5-phospho-D-ribosyl)imidazole + H+ + Phosphate in the cytosol. Phosphoribosylaminoimidazole synthetase (EC 6.3.3.1), encoded by DKZ23_00985.
- 5-amino-1-(5-phospho-D-ribosyl)imidazole + ATP + Bicarbonate → 5-phosphoribosyl-5-carboxyaminoimidazole + ADP + H+ + Phosphate in the cytosol. Phosphoribosylaminoimidazole carboxylase (EC 6.3.4.18), encoded by DKZ23_00950.
- 10-Formyltetrahydrofolate + 5-Amino-1-(5-Phospho-D-ribosyl)imidazole-4-carboxamide ⇌ 5-Formamido-1-(5-phospho-D-ribosyl)imidazole-4-carboxamide + 5,6,7,8-Tetrahydrofolate in the cytosol. Phosphoribosylaminoimidazolecarboxamide formyltransferase (EC 2.1.2.3), encoded by DKZ23_00995.
- H2O + IMP ⇌ 5-Formamido-1-(5-phospho-D-ribosyl)imidazole-4-carboxamide in the cytosol. IMP cyclohydrolase (EC 2.1.2.3, 3.5.4.10), encoded by DKZ23_00995.
- H2O + IMP + NAD+ → H+ + NADH + Xanthosine 5'-phosphate in the cytosol. IMP dehydrogenase (EC 1.1.1.205), encoded by DKZ23_01735.
- ATP + Ammonium + Xanthosine 5'-phosphate → AMP + GMP + 2 H+ + Diphosphate in the cytosol. GMP synthase (EC 6.3.5.2), encoded by DKZ23_06500.
- DATP + GMP ⇌ DADP + GDP in the cytosol. Guanylate kinase  GMPdATP (EC 2.7.4.8), encoded by DKZ23_01390 or DKZ23_07890.
- ATP + L-Glutamine + H2O + Xanthosine 5'-phosphate → AMP + L-Glutamate + GMP + 2 H+ + Diphosphate in the cytosol. GMP synthase (EC 6.3.5.2), encoded by DKZ23_06500 or LAR_RS10000_missing.
- H+ + Orotidine 5'-phosphate → CO2 + UMP in the cytosol. Orotidine-5'-phosphate decarboxylase (EC 4.1.1.23), encoded by DKZ23_00905.
- 5-amino-1-(5-phospho-D-ribosyl)imidazole-4-carboxylate + L-Aspartate + ATP ⇌ (S)-2-[5-Amino-1-(5-phospho-D-ribosyl)imidazole-4-carboxamido]succinate + ADP + H+ + Phosphate in the cytosol. Phosphoribosylaminoimidazolesuccinocarboxamide synthase (EC 6.3.2.6), encoded by DKZ23_00960.
- (S)-2-[5-Amino-1-(5-phospho-D-ribosyl)imidazole-4-carboxamido]succinate → 5-Amino-1-(5-Phospho-D-ribosyl)imidazole-4-carboxamide + Fumarate in the cytosol. Adenylosuccinate lyase (EC 4.3.2.2), encoded by DKZ23_00955.
- Alpha-D-Ribose 5-phosphate + Uracil ⇌ H2O + Pseudouridine 5 phosphate in the cytosol. YUMP synthetase, encoded by ((DKZ23_00805 or DKZ23_00610 or llmg_2518_missing or DKZ23_08975 or DKZ23_07760 or DKZ23_09940 or DKZ23_06565) or (DKZ23_07760 or DKZ23_09940 or DKZ23_00805 or DKZ23_06565 or lp_0963_missing or lp_1319_missing or DKZ23_00610 or DKZ23_08975)) or (DKZ23_00805 or LAR_RS08145_missing or DKZ23_00610 or DKZ23_07760 or DKZ23_09940).